akk_GCF_018847155.1 (Zhangjyfree/fast-mic-manuscript): itaconate degradation
Organism: an organism or community that the file does not name
4 reactions and 2 genes.

- CoA + Succinate + GTP → Phosphate + Succinyl-CoA + GDP in the cytosol. Succinate:CoA ligase (GDP-forming) (EC 6.2.1.4), encoded by NZ_CP072024_1_1889 and NZ_CP072024_1_1890.
- CoA + Succinate + ITP → Phosphate + Succinyl-CoA + IDP in the cytosol. Succinate:CoA ligase (IDP-forming) (EC 6.2.1.4), encoded by NZ_CP072024_1_1889 and NZ_CP072024_1_1890.
- H+ + CoA + ITP + Itaconate ⇌ Phosphate + IDP + Itaconyl-CoA in the cytosol. Itaconate:CoA ligase (IDP-forming) (EC 6.2.1.4), encoded by NZ_CP072024_1_1889 and NZ_CP072024_1_1890.
- H+ + CoA + GTP + Itaconate ⇌ Phosphate + GDP + Itaconyl-CoA in the cytosol. Itaconate:CoA ligase (GDP-forming) (EC 6.2.1.4), encoded by NZ_CP072024_1_1889 and NZ_CP072024_1_1890.